One subsystem of Path2Models BMID000000141896, a genome-scale metabolic model of Deinococcus maricopensis (strain DSM 21211 / LMG 22137 / NRRL B-23946 / LB-34): 2 reactions and 3 genes.
The model assigns no subsystems; reactions are grouped by the KEGG pathway of their KEGG reaction, so a group may be only a fragment of its pathway. Arrows are two-way because the pipeline did not curate directions.

reaction | equation | compartment | EC | gene rule | PMID
trans-2-Methyl-5-isopropylhexa-2,5-dienoyl-CoA hydro-lyase | 3-Hydroxy-2,6-dimethyl-5-methylene-heptanoyl-CoA ⇌ trans-2-Methyl-5-isopropylhexa-2,5-dienoyl-CoA + H2O | intracellular | 4.2.1.17 | Deima_2530 or Deima_2626 or Deima_3097 | -
cis-2-Methyl-5-isopropylhexa-2,5-dienoyl-CoA hydro-lyase | 3-Hydroxy-2,6-dimethyl-5-methylene-heptanoyl-CoA ⇌ cis-2-Methyl-5-isopropylhexa-2,5-dienoyl-CoA + H2O | intracellular | 4.2.1.17 | Deima_2530 or Deima_2626 or Deima_3097 | -

Subsystem: Limonene and pinene degradation